Reactions with no subsystem in Clostridium butyricum (part 2 of 3)
Subsystem of Clostridium_butyricum_E4_str__BoNT_E_BL5262_SEED_model (marcelo-nd/bacarena_DF), a genome-scale metabolic model of Clostridium butyricum. It holds 362 reactions and 272 genes.

113. Lysophospholipase L1 (2-acylglycerophosphoglycerol, n-C16:1) (periplasm) (rxn08814_c0), EC 3.1.1.5
   H2O + 1-Acyl-sn-glycero-3-phosphoglycerol hexadec-9-enoyl <=> H+ + Glycerophosphoglycerol + hexadecenoate  (cytosol_0)
   Genes: fig|632245.3.peg.2145 or fig|632245.3.peg.1586

114. Lysophospholipase L2 (2-acylglycerophosphoglycerol, n-C12:0) (rxn08845_c0), EC 3.1.1.5
   H2O + 2-Acyl-sn-glycero-3-phosphoglycerol dodecanoyl <=> H+ + ddca + Glycerophosphoglycerol  (cytosol_0)
   Genes: fig|632245.3.peg.2145 or fig|632245.3.peg.1586

115. Lysophospholipase L1 (2-acylglycerophosphoglycerol, n-C12:0) (periplasm) (rxn08810_c0), EC 3.1.1.5
   H2O + 1-Acyl-sn-glycero-3-phosphoglycerol dodecanoyl <=> H+ + ddca + Glycerophosphoglycerol  (cytosol_0)
   Genes: fig|632245.3.peg.1586 or fig|632245.3.peg.2145

116. Lysophospholipase L1 (2-acylglycerophosphoglycerol, n-C18:0) (periplasm) (rxn08815_c0), EC 3.1.1.5
   H2O + 1-Acyl-sn-glycero-3-phosphoglycerol octadecanoyl <=> H+ + ocdca + Glycerophosphoglycerol  (cytosol_0)
   Genes: fig|632245.3.peg.2145 or fig|632245.3.peg.1586

117. Lysophospholipase L2 (2-acylglycerophosphoglycerol, n-C18:0) (rxn08850_c0), EC 3.1.1.5
   H2O + 2-Acyl-sn-glycero-3-phosphoglycerol octadecanoyl <=> H+ + ocdca + Glycerophosphoglycerol  (cytosol_0)
   Genes: fig|632245.3.peg.2145 or fig|632245.3.peg.1586

118. Phospholipase A1 (phosphatidate, n-C18:0) (periplasm) (rxn09128_c0), EC 3.1.1.32
   ocdca + 2-octadecanoyl-sn-glycerol 3-phosphate + H+ => H2O + 1,2-dioctadecanoyl-sn-glycerol 3-phosphate  (cytosol_0)
   Genes: unknown gene

119. CDP-diacylglycerol synthetase (n-C18:0) (rxn08311_c0), EC 2.7.7.41
   CTP + 1,2-dioctadecanoyl-sn-glycerol 3-phosphate <=> PPi + H+ + CDP-1,2-dioctadecanoylglycerol  (cytosol_0)
   Genes: fig|632245.3.peg.3072

120. Phosphatidylserine syntase (n-C18:0) (rxn09210_c0), EC 2.7.8.8
   L-Serine + CDP-1,2-dioctadecanoylglycerol => CMP + 2 H+ + phosphatidylserine dioctadecanoyl  (cytosol_0)
   Genes: fig|632245.3.peg.1092

121. Phosphatidylserine decarboxylase (n-C18:0) (rxn09202_c0), EC 4.1.1.65
   2 H+ + phosphatidylserine dioctadecanoyl <=> CO2 + phosphatidylethanolamine dioctadecanoyl  (cytosol_0)
   Genes: fig|632245.3.peg.3988

122. diacylglycerol kinase (n-C18:0) (rxn08299_c0), EC 2.7.1.107
   ATP + 1,2-Diacyl-sn-glycerol dioctadecanoyl <=> ADP + 1,2-dioctadecanoyl-sn-glycerol 3-phosphate  (cytosol_0)
   Genes: fig|632245.3.peg.874

123. Phospholipase A1 (phosphatidylglycerol, n-C18:0) (periplasm) (rxn09142_c0), EC 3.1.1.32
   2-Acyl-sn-glycero-3-phosphoglycerol octadecanoyl + ocdca + H+ => H2O + Phosphatidylglycerol dioctadecanoyl  (cytosol_0)
   Genes: unknown gene

124. Lysophospholipase L1 (2-acylglycerophosphoglycerol, n-C14:1) (periplasm) (rxn08812_c0), EC 3.1.1.5
   H2O + 1-Acyl-sn-glycero-3-phosphoglycerol tetradec-7-enoyl <=> H+ + Glycerophosphoglycerol + tetradecenoate  (cytosol_0)
   Genes: fig|632245.3.peg.1586 or fig|632245.3.peg.2145

125. Lysophospholipase L2 (2-acylglycerophosphoglycerol, n-C14:0) (rxn08846_c0), EC 3.1.1.5
   H2O + 2-Acyl-sn-glycero-3-phosphoglycerol tetradecanoyl <=> H+ + Glycerophosphoglycerol + Myristic acid  (cytosol_0)
   Genes: fig|632245.3.peg.2145 or fig|632245.3.peg.1586

126. Lysophospholipase L2 (2-acylglycerophosphoglycerol, n-C18:1) (rxn08851_c0), EC 3.1.1.5
   H2O + 2-Acyl-sn-glycero-3-phosphoglycerol octadec-11-enoyl <=> H+ + Glycerophosphoglycerol + octadecenoate  (cytosol_0)
   Genes: fig|632245.3.peg.2145 or fig|632245.3.peg.1586

127. Lysophospholipase L1 (2-acylglycerophosphoglycerol, n-C14:0) (periplasm) (rxn08811_c0), EC 3.1.1.5
   H2O + 1-Acyl-sn-glycero-3-phosphoglycerol tetradecanoyl <=> H+ + Glycerophosphoglycerol + Myristic acid  (cytosol_0)
   Genes: fig|632245.3.peg.1586 or fig|632245.3.peg.2145

128. Lysophospholipase L1 (2-acylglycerophosphoglycerol, n-C18:1) (periplasm) (rxn08816_c0), EC 3.1.1.5
   H2O + 1-Acyl-sn-glycero-3-phosphoglycerol octadec-11-enoyl <=> H+ + Glycerophosphoglycerol + octadecenoate  (cytosol_0)
   Genes: fig|632245.3.peg.2145 or fig|632245.3.peg.1586

129. Lysophospholipase L2 (2-acylglycerophosphoglycerol, n-C16:1) (rxn08849_c0), EC 3.1.1.5
   H2O + 2-Acyl-sn-glycero-3-phosphoglycerol hexadec-9-enoyl <=> H+ + Glycerophosphoglycerol + hexadecenoate  (cytosol_0)
   Genes: fig|632245.3.peg.2145 or fig|632245.3.peg.1586

130. 12-methyl-tetra-decanoyl-ACP:[acyl-carrier-protein] transferase (rxn05451_c0), EC 2.3.1.0
   CoA + 2 H+ + 12-methyl-tetra-decanoyl-ACP <=> fa4coa + ACP  (cytosol_0)
   Genes: fig|632245.3.peg.3322

131. 12-methyl-tridecanoyl-ACP:[acyl-carrier-protein] transferase (rxn05455_c0), EC 2.3.1.0
   CoA + 2 H+ + 12-methyl-tridecanoyl-ACP <=> fa1coa + ACP  (cytosol_0)
   Genes: fig|632245.3.peg.3322

132. 15-methyl-hexa-decanoyl-ACP:[acyl-carrier-protein] transferase (rxn05454_c0), EC 2.3.1.0
   CoA + 2 H+ + 15-methyl-hexa-decanoyl-ACP <=> fa11coa + ACP  (cytosol_0)
   Genes: fig|632245.3.peg.3322

133. 14-methyl-pentadecanoyl-ACP:[acyl-carrier-protein] transferase (rxn05456_c0), EC 2.3.1.0
   CoA + 2 H+ + 14-methyl-pentadecanoyl-ACP <=> fa6coa + ACP  (cytosol_0)
   Genes: fig|632245.3.peg.3322

134. 3-methylbutanoyl-CoA:[acyl-carrier-protein] transferase (rxn05383_c0), EC 2.3.1.0
   Isovaleryl-CoA + ACP <=> CoA + H+ + isovaleryl-ACP  (cytosol_0)
   Genes: fig|632245.3.peg.3322

135. 3-methylbutanoyl-ACP:malonyl-[acyl-carrier-protein] C-acyltransferase (decarboxylating) (rxn05384_c0), EC 2.3.1.0
   Malonyl-acyl-carrierprotein- + isovaleryl-ACP => CO2 + ACP + 5-methyl-3-oxo-hexanoyl-ACP  (cytosol_0)
   Genes: fig|632245.3.peg.3320 and fig|632245.3.peg.3325

136. 5-methyl-3-oxo-hexanoyl-ACP:NADP+ oxidoreductase (rxn05385_c0), EC 1.1.1.0
   NADPH + H+ + 5-methyl-3-oxo-hexanoyl-ACP <=> NADP + 5-methyl-3-hydroxy-hexanoyl-ACP  (cytosol_0)
   Genes: fig|632245.3.peg.2636 or fig|632245.3.peg.3321 or fig|632245.3.peg.2985

137. 5-methyl-3-hydroxy-hexanoyl-ACP hydro-lyase (rxn05386_c0), EC 4.2.1.0
   5-methyl-3-hydroxy-hexanoyl-ACP => H2O + 5-methyl-trans-hex-2-enoyl-ACP  (cytosol_0)
   Genes: unknown gene

138. 5-methyl-trans-hex-2-enoyl-ACP:NAD+ oxidoreductase (A-specific) (rxn05439_c0), EC 1.3.1.0
   5-methyl-trans-hex-2-enoyl-ACP + H+ + NADH => 5-methyl-hexanoyl-ACP + NAD  (cytosol_0)
   Genes: unknown gene

139. 5-methyl-hexanoyl-ACP:malonyl-[acyl-carrier-protein] C-acyltransferase (decarboxylating) (rxn05388_c0), EC 2.3.1.0
   Malonyl-acyl-carrierprotein- + 5-methyl-hexanoyl-ACP => CO2 + ACP + 7-methyl-3-oxo-octanoyl-ACP  (cytosol_0)
   Genes: fig|632245.3.peg.3320 and fig|632245.3.peg.3325

140. 7-methyl-3-oxo-octanoyl-ACP:NADP+ oxidoreductase (rxn05389_c0), EC 1.1.1.0
   NADPH + H+ + 7-methyl-3-oxo-octanoyl-ACP <=> NADP + 7-methyl-3-hydroxy-octanoyl-ACP  (cytosol_0)
   Genes: fig|632245.3.peg.2636 or fig|632245.3.peg.3321 or fig|632245.3.peg.2985

141. 7-methyl-3-hydroxy-octanoyl-ACP hydro-lyase (rxn05390_c0), EC 4.2.1.0
   7-methyl-3-hydroxy-octanoyl-ACP => H2O + 7-methyl-trans-oct-2-enoyl-ACP  (cytosol_0)
   Genes: unknown gene

142. 7-methyl-trans-oct-2-enoyl-ACP:NADP+ oxidoreductase (A-specific) (rxn05391_c0), EC 1.3.1.0
   NADPH + 7-methyl-trans-oct-2-enoyl-ACP + H+ => 7-methyl-octanoyl-ACP + NADP  (cytosol_0)
   Genes: unknown gene

143. 7-methyl-octanoyl-ACP:malonyl-[acyl-carrier-protein] C-acyltransferase (decarboxylating) (rxn05392_c0), EC 2.3.1.0
   Malonyl-acyl-carrierprotein- + 7-methyl-octanoyl-ACP => CO2 + ACP + 9-methyl-3-oxo-decanoyl-ACP  (cytosol_0)
   Genes: fig|632245.3.peg.3325 and fig|632245.3.peg.3320

144. 9-methyl-3-oxo-decanoyl-ACP:NADP+ oxidoreductase (rxn05393_c0), EC 1.1.1.0
   NADPH + H+ + 9-methyl-3-oxo-decanoyl-ACP <=> NADP + 9-methyl-3-hydroxy-decanoyl-ACP  (cytosol_0)
   Genes: fig|632245.3.peg.2636 or fig|632245.3.peg.3321 or fig|632245.3.peg.2985

145. 9-methyl-3-hydroxy-decanoyl-ACP hydro-lyase (rxn05394_c0), EC 4.2.1.0
   9-methyl-3-hydroxy-decanoyl-ACP => H2O + 9-methyl-trans-dec-2-enoyl-ACP  (cytosol_0)
   Genes: unknown gene

146. 9-methyl-trans-dec-2-enoyl-ACP:NADP+ oxidoreductase (A-specific) (rxn05395_c0), EC 1.3.1.0
   NADPH + 9-methyl-trans-dec-2-enoyl-ACP + H+ => 9-methyl-decanoyl-ACP + NADP  (cytosol_0)
   Genes: unknown gene

147. 9-methyl-decanoyl-ACP:malonyl-[acyl-carrier-protein] C-acyltransferase (decarboxylating) (rxn05396_c0), EC 2.3.1.0
   Malonyl-acyl-carrierprotein- + 9-methyl-decanoyl-ACP => CO2 + ACP + 11-methyl-3-oxo-dodecanoyl-ACP  (cytosol_0)
   Genes: fig|632245.3.peg.3325 and fig|632245.3.peg.3320

148. 11-methyl-3-oxo-dodecanoyl-ACP:NADP+ oxidoreductase (rxn05397_c0), EC 1.1.1.0
   NADPH + H+ + 11-methyl-3-oxo-dodecanoyl-ACP <=> NADP + 11-methyl-3-hydroxy-dodecanoyl-ACP  (cytosol_0)
   Genes: fig|632245.3.peg.2985 or fig|632245.3.peg.3321 or fig|632245.3.peg.2636

149. 11-methyl-3-hydroxy-dodecanoyl-ACP hydro-lyase (rxn05398_c0), EC 4.2.1.0
   11-methyl-3-hydroxy-dodecanoyl-ACP => 11-methyl-trans-dodec-2-enoyl-ACP + H2O  (cytosol_0)
   Genes: unknown gene

150. 11-methyl-trans-dodec-2-enoyl-ACP:NAD+ oxidoreductase (A-specific) (rxn05442_c0), EC 1.3.1.0
   11-methyl-trans-dodec-2-enoyl-ACP + NADH + H+ => 11-methyl-dodecanoyl-ACP + NAD  (cytosol_0)
   Genes: unknown gene

151. 11-methyl-dodecanoyl-ACP:malonyl-[acyl-carrier-protein] C-acyltransferase (decarboxylating) (rxn05400_c0), EC 2.3.1.0
   Malonyl-acyl-carrierprotein- + 11-methyl-dodecanoyl-ACP => CO2 + ACP + 13-methyl-3-oxo-tetra-decanoyl-ACP  (cytosol_0)
   Genes: fig|632245.3.peg.3320 and fig|632245.3.peg.3325

152. 13-methyl-3-oxo-tetra-decanoyl-ACP:NADP+ oxidoreductase (rxn05401_c0), EC 1.1.1.0
   NADPH + H+ + 13-methyl-3-oxo-tetra-decanoyl-ACP <=> NADP + 13-methyl-3-hydroxy-tetra-decanoyl-ACP  (cytosol_0)
   Genes: fig|632245.3.peg.2636 or fig|632245.3.peg.2985 or fig|632245.3.peg.3321

153. 13-methyl-3-hydroxy-tetra-decanoyl-ACP hydro-lyase (rxn05402_c0), EC 4.2.1.0
   13-methyl-3-hydroxy-tetra-decanoyl-ACP => 13-methyl-trans-tetra-dec-2-enoyl-ACP + H2O  (cytosol_0)
   Genes: unknown gene

154. 13-methyl-trans-tetra-dec-2-enoyl-ACP:NAD+ oxidoreductase (A-specific) (rxn05443_c0), EC 1.3.1.0
   13-methyl-trans-tetra-dec-2-enoyl-ACP + H+ + NADH => NAD + 13-methyl-tetra-decanoyl-ACP  (cytosol_0)
   Genes: unknown gene

155. 13-methyl-tetra-decanoyl-ACP:malonyl-[acyl-carrier-protein] C-acyltransferase (decarboxylating) (rxn05404_c0), EC 2.3.1.0
   Malonyl-acyl-carrierprotein- + 13-methyl-tetra-decanoyl-ACP => CO2 + ACP + 15-methyl-3-oxo-hexa-decanoyl-ACP  (cytosol_0)
   Genes: fig|632245.3.peg.3320 and fig|632245.3.peg.3325

156. 15-methyl-3-oxo-hexa-decanoyl-ACP:NADP+ oxidoreductase (rxn05405_c0), EC 1.1.1.0
   NADPH + H+ + 15-methyl-3-oxo-hexa-decanoyl-ACP <=> NADP + 15-methyl-3-hydroxy-hexa-decanoyl-ACP  (cytosol_0)
   Genes: fig|632245.3.peg.2985 or fig|632245.3.peg.3321 or fig|632245.3.peg.2636

157. 15-methyl-3-hydroxy-hexa-decanoyl-ACP hydro-lyase (rxn05406_c0), EC 4.2.1.0
   15-methyl-3-hydroxy-hexa-decanoyl-ACP => 15-methyl-trans-hexa-dec-2-enoyl-ACP + H2O  (cytosol_0)
   Genes: unknown gene

158. 15-methyl-trans-hexa-dec-2-enoyl-ACP:NADP+ oxidoreductase (A-specific) (rxn05407_c0), EC 1.3.1.0
   H+ + 15-methyl-trans-hexa-dec-2-enoyl-ACP + NADPH => 15-methyl-hexa-decanoyl-ACP + NADP  (cytosol_0)
   Genes: unknown gene

159. 4-methyl-3-oxo-pentanoyl-ACP:NADP+ oxidoreductase (rxn05410_c0), EC 1.1.1.0
   NADPH + H+ + 4-methyl-3-oxo-pentanoyl-ACP <=> NADP + 4-methyl-3-hydroxy-pentanoyl-ACP  (cytosol_0)
   Genes: fig|632245.3.peg.3321 or fig|632245.3.peg.2985 or fig|632245.3.peg.2636

160. 4-methyl-3-oxo-hexanoyl-ACP:NADP+ oxidoreductase (rxn05360_c0), EC 1.1.1.0
   NADPH + H+ + 4-methyl-3-oxo-hexanoyl-ACP <=> NADP + 4-methyl-3-hydroxy-hexanoyl-ACP  (cytosol_0)
   Genes: fig|632245.3.peg.2985 or fig|632245.3.peg.3321 or fig|632245.3.peg.2636

161. 4-methyl-3-hydroxy-hexanoyl-ACP hydro-lyase (rxn05361_c0), EC 4.2.1.0
   4-methyl-3-hydroxy-hexanoyl-ACP => H2O + 4-methyl-trans-hex-2-enoyl-ACP  (cytosol_0)
   Genes: unknown gene

162. 4-methyl-trans-hex-2-enoyl-ACP:NAD+ oxidoreductase (A-specific) (rxn05433_c0), EC 1.3.1.0
   NADH + 4-methyl-trans-hex-2-enoyl-ACP + H+ => NAD + 4-methyl-hexanoyl-ACP  (cytosol_0)
   Genes: unknown gene

163. 4-methyl-hexanoyl-ACP:malonyl-[acyl-carrier-protein] C-acyltransferase (decarboxylating) (rxn05363_c0), EC 2.3.1.0
   Malonyl-acyl-carrierprotein- + 4-methyl-hexanoyl-ACP => CO2 + ACP + 6-methyl-3-oxo-octanoyl-ACP  (cytosol_0)
   Genes: fig|632245.3.peg.3320 and fig|632245.3.peg.3325

164. 6-methyl-3-oxo-octanoyl-ACP:NADP+ oxidoreductase (rxn05364_c0), EC 1.1.1.0
   NADPH + H+ + 6-methyl-3-oxo-octanoyl-ACP <=> NADP + 6-methyl-3-hydroxy-octanoyl-ACP  (cytosol_0)
   Genes: fig|632245.3.peg.2985 or fig|632245.3.peg.3321 or fig|632245.3.peg.2636

165. 6-methyl-3-hydroxy-octanoyl-ACP hydro-lyase (rxn05365_c0), EC 4.2.1.0
   6-methyl-3-hydroxy-octanoyl-ACP => 6-methyl-trans-oct-2-enoyl-ACP + H2O  (cytosol_0)
   Genes: unknown gene

166. 6-methyl-trans-oct-2-enoyl-ACP:NAD+ oxidoreductase (A-specific) (rxn05434_c0), EC 1.3.1.0
   NADH + H+ + 6-methyl-trans-oct-2-enoyl-ACP => NAD + 6-methyl-octanoyl-ACP  (cytosol_0)
   Genes: unknown gene

167. 6-methyl-octanoyl-ACP:malonyl-[acyl-carrier-protein] C-acyltransferase (decarboxylating) (rxn05367_c0), EC 2.3.1.0
   Malonyl-acyl-carrierprotein- + 6-methyl-octanoyl-ACP => CO2 + ACP + 8-methyl-3-oxo-decanoyl-ACP  (cytosol_0)
   Genes: fig|632245.3.peg.3320 and fig|632245.3.peg.3325

168. 8-methyl-3-oxo-decanoyl-ACP:NADP+ oxidoreductase (rxn05368_c0), EC 1.1.1.0
   NADPH + H+ + 8-methyl-3-oxo-decanoyl-ACP <=> NADP + 8-methyl-3-hydroxy-decanoyl-ACP  (cytosol_0)
   Genes: fig|632245.3.peg.3321 or fig|632245.3.peg.2985 or fig|632245.3.peg.2636

169. 8-methyl-3-hydroxy-decanoyl-ACP hydro-lyase (rxn05369_c0), EC 4.2.1.0
   8-methyl-3-hydroxy-decanoyl-ACP => 8-methyl-trans-dec-2-enoyl-ACP + H2O  (cytosol_0)
   Genes: unknown gene

170. 8-methyl-trans-dec-2-enoyl-ACP:NAD+ oxidoreductase (A-specific) (rxn05435_c0), EC 1.3.1.0
   8-methyl-trans-dec-2-enoyl-ACP + NADH + H+ => NAD + 8-methyl-decanoyl-ACP  (cytosol_0)
   Genes: unknown gene

171. 8-methyl-decanoyl-ACP:malonyl-[acyl-carrier-protein] C-acyltransferase (decarboxylating) (rxn05371_c0), EC 2.3.1.0
   Malonyl-acyl-carrierprotein- + 8-methyl-decanoyl-ACP => CO2 + ACP + 10-methyl-3-oxo-dodecanoyl-ACP  (cytosol_0)
   Genes: fig|632245.3.peg.3320 and fig|632245.3.peg.3325

172. 10-methyl-3-oxo-dodecanoyl-ACP:NADP+ oxidoreductase (rxn05372_c0), EC 1.1.1.0
   NADPH + H+ + 10-methyl-3-oxo-dodecanoyl-ACP <=> NADP + 10-methyl-3-hydroxy-dodecanoyl-ACP  (cytosol_0)
   Genes: fig|632245.3.peg.3321 or fig|632245.3.peg.2985 or fig|632245.3.peg.2636

173. 10-methyl-3-hydroxy-dodecanoyl-ACP hydro-lyase (rxn05373_c0), EC 4.2.1.0
   10-methyl-3-hydroxy-dodecanoyl-ACP => 10-methyl-trans-dodec-2-enoyl-ACP + H2O  (cytosol_0)
   Genes: unknown gene

174. 10-methyl-trans-dodec-2-enoyl-ACP:NAD+ oxidoreductase (A-specific) (rxn05436_c0), EC 1.3.1.0
   10-methyl-trans-dodec-2-enoyl-ACP + H+ + NADH => 10-methyl-dodecanoyl-ACP + NAD  (cytosol_0)
   Genes: unknown gene

175. 10-methyl-dodecanoyl-ACP:malonyl-[acyl-carrier-protein] C-acyltransferase (decarboxylating) (rxn05375_c0), EC 2.3.1.0
   Malonyl-acyl-carrierprotein- + 10-methyl-dodecanoyl-ACP => CO2 + ACP + 12-methyl-3-oxo-tetra-decanoyl-ACP  (cytosol_0)
   Genes: fig|632245.3.peg.3320 and fig|632245.3.peg.3325

176. 12-methyl-3-oxo-tetra-decanoyl-ACP:NADP+ oxidoreductase (rxn05376_c0), EC 1.1.1.0
   NADPH + H+ + 12-methyl-3-oxo-tetra-decanoyl-ACP <=> NADP + 12-methyl-3-hydroxy-tetra-decanoyl-ACP  (cytosol_0)
   Genes: fig|632245.3.peg.3321 or fig|632245.3.peg.2985 or fig|632245.3.peg.2636

177. 12-methyl-3-hydroxy-tetra-decanoyl-ACP hydro-lyase (rxn05377_c0), EC 4.2.1.0
   12-methyl-3-hydroxy-tetra-decanoyl-ACP => 12-methyl-trans-tetra-dec-2-enoyl-ACP + H2O  (cytosol_0)
   Genes: unknown gene

178. 12-methyl-trans-tetra-dec-2-enoyl-ACP:NAD+ oxidoreductase (A-specific) (rxn05437_c0), EC 1.3.1.0
   12-methyl-trans-tetra-dec-2-enoyl-ACP + NADH + H+ => 12-methyl-tetra-decanoyl-ACP + NAD  (cytosol_0)
   Genes: unknown gene

179. 12-methyl-tetra-decanoyl-ACP:malonyl-[acyl-carrier-protein] C-acyltransferase (decarboxylating) (rxn05379_c0), EC 2.3.1.0
   Malonyl-acyl-carrierprotein- + 12-methyl-tetra-decanoyl-ACP => CO2 + ACP + 14-methyl-3-oxo-hexa-decanoyl-ACP  (cytosol_0)
   Genes: fig|632245.3.peg.3320 and fig|632245.3.peg.3325

180. 14-methyl-3-oxo-hexa-decanoyl-ACP:NADP+ oxidoreductase (rxn05380_c0), EC 1.1.1.0
   NADPH + H+ + 14-methyl-3-oxo-hexa-decanoyl-ACP <=> NADP + 14-methyl-3-hydroxy-hexa-decanoyl-ACP  (cytosol_0)
   Genes: fig|632245.3.peg.2985 or fig|632245.3.peg.3321 or fig|632245.3.peg.2636

181. 14-methyl-3-hydroxy-hexa-decanoyl-ACP hydro-lyase (rxn05381_c0), EC 4.2.1.0
   14-methyl-3-hydroxy-hexa-decanoyl-ACP => 14-methyl-trans-hexa-dec-2-enoyl-ACP + H2O  (cytosol_0)
   Genes: unknown gene

182. 14-methyl-trans-hexa-dec-2-enoyl-ACP:NAD+ oxidoreductase (A-specific) (rxn05438_c0), EC 1.3.1.0
   H+ + NADH + 14-methyl-trans-hexa-dec-2-enoyl-ACP => NAD + 14-methyl-hexa-decanoyl-ACP  (cytosol_0)
   Genes: unknown gene

183. DNA replication (rxn13783_c0)
   => DNA replication  (cytosol_0)
   Genes: (fig|632245.3.peg.1283 or fig|632245.3.peg.1377) and (fig|632245.3.peg.4125 or fig|632245.3.peg.3258 or fig|632245.3.peg.2955 or fig|632245.3.peg.693) and fig|632245.3.peg.3093 and fig|632245.3.peg.4104 and fig|632245.3.peg.3122 and fig|632245.3.peg.4074 and fig|632245.3.peg.3079 and fig|632245.3.peg.4175 and fig|632245.3.peg.4100 and (fig|632245.3.peg.721 or fig|632245.3.peg.723) and fig|632245.3.peg.4099 and fig|632245.3.peg.2852 and fig|632245.3.peg.1006 and fig|632245.3.peg.1005 and (fig|632245.3.peg.1847 or fig|632245.3.peg.866) and fig|632245.3.peg.4105 and unknown gene and fig|632245.3.peg.1518 and unknown genes and fig|632245.3.peg.898 and unknown gene and fig|632245.3.peg.2851

184. ATP:guanidinoethyyl-methyl-phosphate phosphotransferase (rxn03046_c0), EC 2.7.3.7
   ATP + Guanidinoethyl methyl phosphate <=> ADP + H+ + N'-Phosphoguanidinoethyl methyl phosphate  (cytosol_0)
   Genes: fig|632245.3.peg.3201

185. Sulfate adenyltransferase (rxn09240_c0)
   H2O + ATP + GTP + Sulfate <=> Phosphate + PPi + GDP + H+ + APS  (cytosol_0)
   Genes: fig|632245.3.peg.2814 and fig|632245.3.peg.2815

186. ATP:D-ribose-5-phosphate 1-phosphotransferase (rxn00771_c0), EC 2.7.1.18
   ATP + H+ + ribose-5-phosphate <=> ADP + Ribose 1,5-bisphosphate  (cytosol_0)
   Genes: fig|632245.3.peg.1220

187. rxn03463 (rxn03463_c0), EC 2.4.99.8
   CMP-N-acetylneuraminate + GT1a <=> CMP + H+ + GQ1  (cytosol_0)
   Genes: fig|632245.3.peg.2083

188. Acylneuraminyl hydrolase (rxn03465_c0), EC 3.2.1.18
   Neu5Ac + GT1b <=> H2O + GQ1  (cytosol_0)
   Genes: fig|632245.3.peg.404 or fig|632245.3.peg.3717

189. Lactose galactohydrolase (rxn00816_c0), EC 3.2.1.108, 3.2.1.23
   H2O + LACT <=> D-Glucose + Galactose  (cytosol_0)
   Genes: (fig|632245.3.peg.3654 or fig|632245.3.peg.189 or fig|632245.3.peg.3649 or fig|632245.3.peg.425) or (fig|632245.3.peg.425 or fig|632245.3.peg.3649 or fig|632245.3.peg.3654 or fig|632245.3.peg.189)

190. D-Glucose-1-phosphate:D-glucose-1-phosphate 6-phosphotransferase (rxn00013_c0), EC 2.7.1.41
   2 H+ + 2 Glucose-1-phosphate <=> D-Glucose + D-glucose-1,6-biphosphate  (cytosol_0)
   Genes: fig|632245.3.peg.1831 or fig|632245.3.peg.2280

191. D glucose aldose ketose isomerase (rxn00223_c0), EC 5.3.1.5
   D-Glucose <=> D-Fructose  (cytosol_0)
   Genes: fig|632245.3.peg.1288

192. beta-glucosidase (methyl-alpha-D-glucoside) (rxn09978_c0), EC 3.2.1.21
   H2O + alpha-Methyl-D-glucoside <=> D-Glucose + Methanol  (cytosol_0)
   Genes: fig|632245.3.peg.404 or fig|632245.3.peg.3717

193. beta-glucosidase (rxn09979_c0), EC 3.2.1.21
   H2O + beta-Methylglucoside <=> D-Glucose + Methanol  (cytosol_0)
   Genes: fig|632245.3.peg.3717 or fig|632245.3.peg.404

194. Amylomaltase (maltohexaose) (rxn08129_c0), EC 2.4.1.25
   Maltose + Maltohexaose <=> D-Glucose + Maltoheptaose  (cytosol_0)
   Genes: fig|632245.3.peg.857 or fig|632245.3.peg.1402

195. Maltodextrin phosphorylase (maltoheptaose) (rxn08943_c0)
   Phosphate + Maltoheptaose <=> Glucose-1-phosphate + Maltohexaose  (cytosol_0)
   Genes: fig|632245.3.peg.856

196. Maltodextrin phosphorylase (maltopentaose) (rxn08941_c0)
   Phosphate + Maltopentaose <=> Glucose-1-phosphate + Maltotetraose  (cytosol_0)
   Genes: fig|632245.3.peg.856

197. 1 4 alpha glucan branching enzyme (rxn05740_c0)
   Phosphate + Glycogen <=> Glucose-1-phosphate + glycogen(n-1)  (cytosol_0)
   Genes: fig|632245.3.peg.856 or fig|632245.3.peg.1349

198. Maltodextrin phosphorylase (maltohexaose) (rxn08942_c0)
   Phosphate + Maltohexaose <=> Glucose-1-phosphate + Maltopentaose  (cytosol_0)
   Genes: fig|632245.3.peg.856

199. glycogen synthase (ADPGlc) (rxn08615_c0), EC 2.4.1.21
   ADPglucose + glycogen(n-1) <=> ADP + Glycogen  (cytosol_0)
   Genes: fig|632245.3.peg.3965

200. Gal beta1 3GalNAc beta1 4Gal beta1 4Glc beta1 1Cer galactohydrolase (rxn03462_c0), EC 3.2.1.23
   H2O + GA1 <=> Galactose + GA2  (cytosol_0)
   Genes: fig|632245.3.peg.425 or fig|632245.3.peg.3654 or fig|632245.3.peg.189 or fig|632245.3.peg.3649

201. rxn06752 (rxn06752_c0), EC 3.2.1.18
   H2O + GM2 <=> Neu5Ac + GA2  (cytosol_0)
   Genes: fig|632245.3.peg.3717 or fig|632245.3.peg.404

202. rxn06394 (rxn06394_c0), EC 3.2.1.18
   Neu5Ac + LacCer <=> H2O + GM3  (cytosol_0)
   Genes: fig|632245.3.peg.3717 or fig|632245.3.peg.404

203. rxn03467 (rxn03467_c0), EC 3.2.1.18
   H2O + GT1b <=> Neu5Ac + GD1b  (cytosol_0)
   Genes: fig|632245.3.peg.404 or fig|632245.3.peg.3717

204. rxn06760 (rxn06760_c0), EC 3.2.1.18
   Neu5Ac + GM1 <=> H2O + GD1a  (cytosol_0)
   Genes: fig|632245.3.peg.404 or fig|632245.3.peg.3717

205. rxn03185 (rxn03185_c0), EC 2.4.99.8
   CMP-N-acetylneuraminate + GD1a <=> CMP + H+ + GT1b  (cytosol_0)
   Genes: fig|632245.3.peg.2083

206. rxn06759 (rxn06759_c0), EC 2.4.99.8
   CMP-N-acetylneuraminate + GM1 <=> CMP + H+ + GD1b  (cytosol_0)
   Genes: fig|632245.3.peg.2083

207. ATP:nucleoside-phosphate phosphotransferase (rxn05814_c0), EC 2.7.4.4
   ATP + Nucleoside phosphate <=> ADP + NDP  (cytosol_0)
   Genes: fig|632245.3.peg.3125

208. L-Serine hydro-lyase (adding homocysteine) (rxn00953_c0), EC 4.2.1.22
   L-Serine + Homocysteine <=> H2O + Cystathionine  (cytosol_0)
   Genes: fig|632245.3.peg.2328 or fig|632245.3.peg.2328

209. diacylglycerol kinase (n-C14:1) (rxn08296_c0), EC 2.7.1.107
   ATP + 1,2-Diacyl-sn-glycerol ditetradec-7-enoyl <=> ADP + 1,2-ditetradec-7-enoyl-sn-glycerol 3-phosphate  (cytosol_0)
   Genes: fig|632245.3.peg.874

210. CDP-diacylglycerol synthetase (n-C14:1) (rxn08308_c0), EC 2.7.7.41
   CTP + 1,2-ditetradec-7-enoyl-sn-glycerol 3-phosphate <=> PPi + H+ + CDP-1,2-ditetradec-7-enoylglycerol  (cytosol_0)
   Genes: fig|632245.3.peg.3072

211. Phosphatidylserine syntase (n-C14:1) (rxn09207_c0), EC 2.7.8.8
   L-Serine + CDP-1,2-ditetradec-7-enoylglycerol => CMP + 2 H+ + phosphatidylserine ditetradec-7-enoyl  (cytosol_0)
   Genes: fig|632245.3.peg.1092

212. Phosphatidylserine decarboxylase (n-C14:1) (rxn09199_c0), EC 4.1.1.65
   2 H+ + phosphatidylserine ditetradec-7-enoyl <=> CO2 + phosphatidylethanolamine ditetradec-7-enoyl  (cytosol_0)
   Genes: fig|632245.3.peg.3988

213. Formate:dihydrofolate ligase (ADP-forming) (rxn01604_c0), EC 6.3.4.17
   ATP + Formate + Dihydrofolate <=> ADP + Phosphate + 10-Formyldihydrofolate  (cytosol_0)
   Genes: fig|632245.3.peg.2866

214. O3 acetyl L serine thiosulfate 2 amino 2 carboxyethyltransferase reducing L cysteine forming (rxn05733_c0), EC 2.5.1.47, 2.5.1.49
   H2S2O3 + O-Acetyl-L-serine + trdrd => Acetate + H+ + Sulfite + L-Cysteine + trdox  (cytosol_0)
   Genes: fig|632245.3.peg.1085

215. O3-Acetyl-L-serine acetate-lyase (adding 3,4-dihydroxypyridin-1-yl) (rxn02862_c0), EC 2.5.1.52
   O-Acetyl-L-serine + 3,4-Dihydroxypyridine <=> Acetate + 2 H+ + 3-(3,4-Dihydroxypyridin-1-yl)-L-alanine  (cytosol_0)
   Genes: fig|632245.3.peg.967 or fig|632245.3.peg.950

216. sulphite reductase (rxn05902_c0), EC 1.8.7.1
   3 H2O + H2S + 3 Oxidizedferredoxin <=> 6 H+ + Sulfite + 3 Reducedferredoxin  (cytosol_0)
   Genes: fig|632245.3.peg.886 or fig|632245.3.peg.34

217. pyruvate ferredoxin oxidoreductase (rxn05938_c0), EC 1.2.7.1
   CO2 + Acetyl-CoA + H+ + Reducedferredoxin <=> CoA + Pyruvate + Oxidizedferredoxin  (cytosol_0)
   Genes: fig|632245.3.peg.1000 or fig|632245.3.peg.2295 or fig|632245.3.peg.2499

218. 2-Acetolactate pyruvate-lyase (carboxylating) (rxn02185_c0), EC 2.2.1.6
   TPP + ALCTT <=> Pyruvate + 2-Hydroxyethyl-ThPP  (cytosol_0)
   Genes: (fig|632245.3.peg.2164 or fig|632245.3.peg.1407) and (fig|632245.3.peg.2163 or fig|632245.3.peg.1413)

219. (S)-2-Aceto-2-hydroxybutanoate pyruvate-lyase (carboxylating) (rxn03194_c0), EC 2.2.1.6
   2-Oxobutyrate + 2-Hydroxyethyl-ThPP <=> TPP + 2-Aceto-2-hydroxybutanoate  (cytosol_0)
   Genes: (fig|632245.3.peg.1413 or fig|632245.3.peg.2163) and (fig|632245.3.peg.1407 or fig|632245.3.peg.2164)

220. quinone reductase (rxn08976_c0), EC 1.6.5.2, 1.6.5.3
   NADH + H+ + 2-Demethylmenaquinone 8 => NAD + 2-Demethylmenaquinol 8  (cytosol_0)
   Genes: fig|632245.3.peg.1548

221. 2C methyl D erythritol 2 4 cyclodiphosphate dehydratase (rxn05293_c0)
   NADH + H+ + 2-C-methyl-D-erythritol2-4-cyclodiphosphate => H2O + NAD + 1-Hydroxy-2-methyl-2-butenyl 4-diphosphate  (cytosol_0)
   Genes: fig|632245.3.peg.3068

222. rxn02687 (rxn02687_c0), EC 1.1.1.379, 1.2.1.-
   NAD + (R)-Mandelate <=> NADH + H+ + Benzoylformate  (cytosol_0)
   Genes: fig|632245.3.peg.2155

223. 4-methyl-pentanoyl-ACP:malonyl-[acyl-carrier-protein] C-acyltransferase (decarboxylating) (rxn05413_c0), EC 2.3.1.0
   Malonyl-acyl-carrierprotein- + 4-methyl-pentanoyl-ACP => CO2 + ACP + 6-methyl-3-oxo-heptanoyl-ACP  (cytosol_0)
   Genes: fig|632245.3.peg.3325 and fig|632245.3.peg.3320

224. 6-methyl-3-oxo-heptanoyl-ACP:NADP+ oxidoreductase (rxn05414_c0), EC 1.1.1.0
   NADPH + H+ + 6-methyl-3-oxo-heptanoyl-ACP <=> NADP + 6-methyl-3-hydroxy-heptanoyl-ACP  (cytosol_0)
   Genes: fig|632245.3.peg.3321 or fig|632245.3.peg.2985 or fig|632245.3.peg.2636

225. reduced riboflavin NAD oxidoreductase (rxn08521_c0), EC 1.5.1.30, 1.5.1.41
   NADH + 2 H+ + Riboflavin <=> NAD + Reduced riboflavin  (cytosol_0)
   Genes: fig|632245.3.peg.2080

226. NAD kinase (dTTP) (rxn10060_c0), EC 2.7.1.23
   NAD + TTP <=> NADP + H+ + dTDP  (cytosol_0)
   Genes: fig|632245.3.peg.2086

227. methionyl aminopeptidase (rxn12638_c0)
   H2O + gly-pro-L => Glycine + L-Proline  (cytosol_0)
   Genes: (fig|632245.3.peg.2266 or fig|632245.3.peg.1458) or fig|632245.3.peg.4060 or fig|632245.3.peg.1431 or fig|632245.3.peg.1431

228. lactate oxidation (rxn08792_c0), EC 1.1.2.3
   L-Lactate + Ubiquinone-8 => Pyruvate + Ubiquinol-8  (cytosol_0)
   Genes: fig|632245.3.peg.3922 or fig|632245.3.peg.3390 or fig|632245.3.peg.262 or fig|632245.3.peg.2708

229. 6-methyl-heptanoyl-ACP:malonyl-[acyl-carrier-protein] C-acyltransferase (decarboxylating) (rxn05417_c0), EC 2.3.1.0
   Malonyl-acyl-carrierprotein- + 6-methyl-heptanoyl-ACP => CO2 + ACP + 8-methyl-3-oxo-nonanoyl-ACP  (cytosol_0)
   Genes: fig|632245.3.peg.3320 and fig|632245.3.peg.3325

230. 8-methyl-3-oxo-nonanoyl-ACP:NADP+ oxidoreductase (rxn05418_c0), EC 1.1.1.0
   NADPH + H+ + 8-methyl-3-oxo-nonanoyl-ACP <=> NADP + 8-methyl-3-hydroxy-nonanoyl-ACP  (cytosol_0)
   Genes: fig|632245.3.peg.3321 or fig|632245.3.peg.2985 or fig|632245.3.peg.2636

231. isopentadecanoyl-Diacylglycerol kinase (rxn10256_c0), EC 2.7.1.107
   ATP + 1,2-Diisopentadecanoyl-sn-glycerol <=> ADP + 1,2-diisopentadecanoyl-sn-glycerol 3-phosphate  (cytosol_0)
   Genes: fig|632245.3.peg.874

232. isopentadecanoyl-phosphatidate cytidylyltransferase (rxn10223_c0), EC 2.7.7.41
   CTP + 1,2-diisopentadecanoyl-sn-glycerol 3-phosphate <=> PPi + H+ + CDP-1,2-diisopentadecanoylglycerol  (cytosol_0)
   Genes: fig|632245.3.peg.3072

233. isopentadecanoyl-CDPdiacylglycerol-serine O-phosphatidyltransferase (rxn10229_c0), EC 2.7.8.8
   L-Serine + CDP-1,2-diisopentadecanoylglycerol => CMP + 2 H+ + Diisopentadecanoylphosphatidylserine  (cytosol_0)
   Genes: fig|632245.3.peg.1092

234. isopentadecanoyl-phosphatidylserine decarboxylase (rxn10235_c0), EC 4.1.1.65
   2 H+ + Diisopentadecanoylphosphatidylserine <=> CO2 + Diisopentadecanoylphosphatidylethanolamine  (cytosol_0)
   Genes: fig|632245.3.peg.3988

235. Biuret amidohydrolase (rxn03848_c0), EC 3.5.1.84
   H2O + H+ + Biuret <=> CO2 + NH3 + Urea  (cytosol_0)
   Genes: fig|632245.3.peg.409 or fig|632245.3.peg.3121

236. D ribose aldose ketose isomerase (rxn00798_c0), EC 5.3.1.20
   D-Ribose <=> D-Ribulose  (cytosol_0)
   Genes: fig|632245.3.peg.2543

237. diacylglycerol kinase (n-C18:1) (rxn08300_c0), EC 2.7.1.107
   ATP + 1,2-Diacyl-sn-glycerol dioctadec-11-enoyl <=> ADP + 1,2-dioctadec-11-enoyl-sn-glycerol 3-phosphate  (cytosol_0)
   Genes: fig|632245.3.peg.874

238. CDP-diacylglycerol synthetase (n-C18:1) (rxn08312_c0), EC 2.7.7.41
   CTP + 1,2-dioctadec-11-enoyl-sn-glycerol 3-phosphate <=> PPi + H+ + CDP-1,2-dioctadec-11-enoylglycerol  (cytosol_0)
   Genes: fig|632245.3.peg.3072

239. Phosphatidylserine syntase (n-C18:1) (rxn09211_c0), EC 2.7.8.8
   L-Serine + CDP-1,2-dioctadec-11-enoylglycerol => CMP + 2 H+ + phosphatidylserine dioctadec-11-enoyl  (cytosol_0)
   Genes: fig|632245.3.peg.1092

240. Phosphatidylserine decarboxylase (n-C18:1) (rxn09203_c0), EC 4.1.1.65
   2 H+ + phosphatidylserine dioctadec-11-enoyl <=> CO2 + phosphatidylethanolamine dioctadec-11-enoyl  (cytosol_0)
   Genes: fig|632245.3.peg.3988

241. diacylglycerol kinase (n-C16:0) (rxn08297_c0), EC 2.7.1.107
   ATP + 1,2-Diacyl-sn-glycerol dihexadecanoyl <=> ADP + 1,2-dihexadecanoyl-sn-glycerol 3-phosphate  (cytosol_0)
   Genes: fig|632245.3.peg.874

242. CDP-diacylglycerol synthetase (n-C16:0) (rxn08309_c0), EC 2.7.7.41
   CTP + 1,2-dihexadecanoyl-sn-glycerol 3-phosphate <=> PPi + H+ + CDP-1,2-dihexadecanoylglycerol  (cytosol_0)
   Genes: fig|632245.3.peg.3072

243. Phosphatidylserine syntase (n-C16:0) (rxn09208_c0), EC 2.7.8.8
   L-Serine + CDP-1,2-dihexadecanoylglycerol => CMP + 2 H+ + phosphatidylserine dihexadecanoyl  (cytosol_0)
   Genes: fig|632245.3.peg.1092

244. Phosphatidylserine decarboxylase (n-C16:0) (rxn09200_c0), EC 4.1.1.65
   2 H+ + phosphatidylserine dihexadecanoyl <=> CO2 + phosphatidylethanolamine dihexadecanoyl  (cytosol_0)
   Genes: fig|632245.3.peg.3988